One subsystem of AGORA2 Bacteroides fragilis CL05T00C42, a genome-scale metabolic model of Bacteroides fragilis CL05T00C42, version 2.01: 15 reactions and 16 genes.

- D-Erythrose 4-phosphate + H2O + NAD+ <-> 4-Phospho-D-erythronate + 2 H+ + NADH in the cytosol. Erythrose 4-phosphate dehydrogenase (EC 1.2.1.72), encoded by HMPREF1079_RS15590. MetaNetX MNXR1822.
- 4-Phospho-D-erythronate + NAD+ <-> H+ + NADH + 2-Oxo-3-hydroxy-4-phosphobutanoate in the cytosol. Erythronate 4-phosphate (4per) dehydrogenase (EC 1.1.1.290), encoded by 997880.3.1791_3.peg or 997880.3.52_4.peg. MetaNetX MNXR4160.
- L-glutamate + 2-Oxo-3-hydroxy-4-phosphobutanoate <-> 2-Oxoglutarate + O-Phospho-4-hydroxy-L-threonine in the cytosol. O-Phospho-4-hydroxy-L-threonine:2-oxoglutarate aminotransferase (EC 2.6.1.52), encoded by 997880.3.53.peg. MetaNetX MNXR32039.
- H2O + O-Phospho-4-hydroxy-L-threonine -> 4-Hydroxy-L-threonine + phosphate in the cytosol. 4-Hydroxy-L-threonine synthase (EC 4.2.3.1), encoded by WP_005796407.1 or HMPREF1079_RS13980. MetaNetX MNXR239.
- 4-Hydroxy-L-threonine + H+ <-> 3-Aminopropane-1,2-diol + CO2 in the cytosol. 4-Hydroxy-L-threonine decarboxylase, encoded by WP_032496705.1.
- NAD+ + O-Phospho-4-hydroxy-L-threonine <-> 2-Amino-3-oxo-4-phosphonooxybutyrate + H+ + NADH in the cytosol. NAD-dependent threonine 4-phosphate dehydrogenase (EC 1.1.1.262), encoded by 997880.3.1097_6.peg. MetaNetX MNXR85368.
- 2-Amino-3-oxo-4-phosphonooxybutyrate + H+ -> 3-Amino-2-oxopropyl phosphate + CO2 in the cytosol. 4-hydroxythreonine-4-phosphate dehydrogenase (EC 1.1.1.262), encoded by HMPREF1079_RS16110. MetaNetX MNXR85587.
- 3-Amino-2-oxopropyl phosphate + 1-deoxy-D-xylulose 5-phosphate -> 2 H2O + H+ + Pyridoxine 5-phosphate + phosphate in the cytosol. pyridoxine 5-phosphate synthase (EC 2.6.99.2), encoded by 997880.3.3083.peg. MetaNetX MNXR8716.
- O2 + Pyridoxine 5-phosphate -> Hydrogen peroxide + Pyridoxal 5-phosphate in the cytosol. Pyridoxine 5-Phosphate Oxidase (EC 1.4.3.5), encoded by 997880.3.2462.peg or 997880.3.698.peg. MetaNetX MNXR4138.
- NAD+ + Pyridoxine 5-phosphate -> H+ + NADH + Pyridoxal 5-phosphate in the cytosol. pyridoxine 5-phosphate oxidase (anaerboic (EC 1.4.3.5), no gene assigned.
- NAD+ + O-Phospho-4-hydroxy-L-threonine <-> 3-Amino-2-oxopropyl phosphate + CO2 + NADH in the cytosol. 4-(phosphonooxy)threonine:NAD oxidoreductase, encoded by HMPREF1079_RS16110.
- ATP + Pyridoxamine -> ADP + H+ + Pyridoxamine 5-phosphate in the cytosol. Pyridoxamine Kinase (EC 2.7.1.35), encoded by HMPREF1079_RS08855. Rhea 25107; KEGG R02493; MetaNetX MNXR103357.
- H2O + O2 + Pyridoxamine 5-phosphate -> Hydrogen peroxide + Ammonium + Pyridoxal 5-phosphate in the cytosol. Pyridoxamine 5-Phosphate Oxidase (EC 1.4.3.5), encoded by WP_032496700.1 or HMPREF1079_RS18015. MetaNetX MNXR84084.
- ATP + Pyridoxal -> ADP + H+ + Pyridoxal 5-phosphate in the cytosol. Pyridoxal Kinase (EC 2.7.1.35), encoded by 997880.3.3472_11.peg. Rhea 10227; KEGG R00174; MetaNetX MNXR103361.
- ATP + Pyridoxine -> ADP + H+ + Pyridoxine 5-phosphate in the cytosol. Pyridoxine Kinase (EC 2.7.1.35), encoded by HMPREF1079_RS08855. Rhea 25111; KEGG R01909; MetaNetX MNXR103362.

Genes: WP_005796407.1, HMPREF1079_RS13980, HMPREF1079_RS16110, HMPREF1079_RS15590, WP_032496705.1, 997880.3.53.peg, 997880.3.2462.peg, 997880.3.698.peg, 997880.3.3083.peg, 997880.3.1791_3.peg, 997880.3.52_4.peg, 997880.3.1097_6.peg, WP_032496700.1, HMPREF1079_RS18015, HMPREF1079_RS08855, 997880.3.3472_11.peg

Subsystem: Vitamin B6 metabolism